AGORA2 Staphylococcus aureus subsp aureus 21202: Transport, extracellular (part 1 of 2)
Organism: Staphylococcus aureus subsp aureus 21202
184 reactions and 142 genes.

reaction | equation | compartment | EC | gene rule | PMID
2OBUTt2r: 2-Oxobutanoate transport via proton symport, reversible | 2-Oxobutanoate [extracellular space] + H+ [extracellular space] <-> 2-Oxobutanoate [cytosol] + H+ [cytosol] | several | - | - | -
ACALDt: Acetaldehyde Reversible Transport | Acetaldehyde [extracellular space] <-> Acetaldehyde [cytosol] | several | - | - | -
ACGApts: N-Acetyl-D-glucosamine transport via PEP:Pyr PTS | N-acetyl-D-glucosamine [extracellular space] + Phosphoenolpyruvate [cytosol] -> N-acetyl-D-glucosamine 6-phosphate(2-) [cytosol] + Pyruvate [cytosol] | several | 2.7.1.69 | unknown gene and SA21202_RS10970 and (SA21202_RS15645 or SA21202_RS09760) and (SA21202_RS09760 or SA21202_RS15645) | -
ACNAMabc: N-acetylneuraminic acid uptake via ABC transporter | N-acetylneuraminate [extracellular space] + ATP [cytosol] + H2O [cytosol] -> N-acetylneuraminate [cytosol] + ADP [cytosol] + H+ [cytosol] + phosphate [cytosol] | several | - | - | -
ACTNdiff: R acetoin diffusion | (R)-Acetoin [extracellular space] <-> (R)-Acetoin [cytosol] | several | - | - | -
ACtr: acetate transporter | Acetate [extracellular space] <-> Acetate [cytosol] | several | - | - | -
ADNCNT3tc: Adenosine Transport Cnt3 | Adenosine [extracellular space] + H+ [extracellular space] <-> Adenosine [cytosol] + H+ [cytosol] | several | - | SA21202_RS08795 | -
AKGt2r: 2-oxoglutarate reversible transport via symport | 2-Oxoglutarate [extracellular space] + H+ [extracellular space] <-> 2-Oxoglutarate [cytosol] + H+ [cytosol] | several | - | SA21202_RS15240 | -
ALAASPabc: L-alanyl-L-aspartate transport via ABC system | L-alanyl-L-aspartate [extracellular space] + ATP [cytosol] + H2O [cytosol] -> ADP [cytosol] + L-alanyl-L-aspartate [cytosol] + H+ [cytosol] + phosphate [cytosol] | several | - | (SA21202_RS11435 or SA21202_RS11415) or (SA21202_RS11405 or SA21202_RS11445) or (SA21202_RS11420 or SA21202_RS11440) or SA21202_RS05175 or (SA21202_RS09855 or SA21202_RS11425 or SA21202_RS11430) | -
ALAGLNabc: L-alanyl-L-glutamine transport via ABC system | L-alanyl-L-glutamine [extracellular space] + ATP [cytosol] + H2O [cytosol] -> ADP [cytosol] + L-alanyl-L-glutamine [cytosol] + H+ [cytosol] + phosphate [cytosol] | several | - | (SA21202_RS11415 or SA21202_RS11435) or (SA21202_RS11445 or SA21202_RS11405) or (SA21202_RS11440 or SA21202_RS11420) or SA21202_RS05175 or (SA21202_RS11430 or SA21202_RS09855 or SA21202_RS11425) | -
ALAGLUabc: L-alanyl-L-glutamate transport via ABC system | L-alanyl-L-glutamate [extracellular space] + ATP [cytosol] + H2O [cytosol] -> ADP [cytosol] + L-alanyl-L-glutamate [cytosol] + H+ [cytosol] + phosphate [cytosol] | several | - | (SA21202_RS11435 or SA21202_RS11415) or (SA21202_RS11445 or SA21202_RS11405) or (SA21202_RS11420 or SA21202_RS11440) or SA21202_RS05175 or (SA21202_RS11430 or SA21202_RS11425 or SA21202_RS09855) | -
ALAGLYabc: L-alanylglycine transport via ABC system | L-alanylglycine [extracellular space] + ATP [cytosol] + H2O [cytosol] -> ADP [cytosol] + L-alanylglycine [cytosol] + H+ [cytosol] + phosphate [cytosol] | several | - | (SA21202_RS11415 or SA21202_RS11435) or (SA21202_RS11445 or SA21202_RS11405) or (SA21202_RS11420 or SA21202_RS11440) or SA21202_RS05175 or (SA21202_RS11425 or SA21202_RS09855 or SA21202_RS11430) | -
ALAHISabc: L-alanyl-L-histidine transport via ABC system | L-alanyl-L-histidine [extracellular space] + ATP [cytosol] + H2O [cytosol] -> ADP [cytosol] + L-alanyl-L-histidine [cytosol] + H+ [cytosol] + phosphate [cytosol] | several | - | (SA21202_RS11435 or SA21202_RS11415) or (SA21202_RS11405 or SA21202_RS11445) or (SA21202_RS11440 or SA21202_RS11420) or SA21202_RS05175 or (SA21202_RS11430 or SA21202_RS11425 or SA21202_RS09855) | -
ALALEUabc: L-alanyl-L-leucine transport via ABC system | L-alanyl-L-leucine [extracellular space] + ATP [cytosol] + H2O [cytosol] -> ADP [cytosol] + L-alanyl-L-leucine [cytosol] + H+ [cytosol] + phosphate [cytosol] | several | - | (SA21202_RS11435 or SA21202_RS11415) or (SA21202_RS11405 or SA21202_RS11445) or (SA21202_RS11440 or SA21202_RS11420) or SA21202_RS05175 or (SA21202_RS11430 or SA21202_RS11425 or SA21202_RS09855) | -
ALAPAT4te: Transport of Alanine via Pat4 | L-alanine [extracellular space] <-> L-alanine [cytosol] | several | - | 904732.3.125.peg or 904732.3.2260.peg | -
ALATHRabc: L-alanyl-L-threonine transport via ABC system | L-alanyl-L-threonine [extracellular space] + ATP [cytosol] + H2O [cytosol] -> ADP [cytosol] + L-alanyl-L-threonine [cytosol] + H+ [cytosol] + phosphate [cytosol] | several | - | (SA21202_RS11415 or SA21202_RS11435) or (SA21202_RS11445 or SA21202_RS11405) or (SA21202_RS11440 or SA21202_RS11420) or SA21202_RS05175 or (SA21202_RS11425 or SA21202_RS09855 or SA21202_RS11430) | -
ALAt2: L-alanine transport in via proton symport | L-alanine [extracellular space] + H+ [extracellular space] -> L-alanine [cytosol] + H+ [cytosol] | several | - | SA21202_RS16875 | -
ALAt4: Alanine-Sodium Symporter | L-alanine [extracellular space] + Sodium [extracellular space] -> L-alanine [cytosol] + Sodium [cytosol] | several | - | SA21202_RS11320 | -
ARBTpts: arbutin transport via PEP:Pyr PTS | Arbutin [extracellular space] + Phosphoenolpyruvate [cytosol] -> Arbutin 6-phosphate [cytosol] + Pyruvate [cytosol] | several | - | unknown genes and SA21202_RS10970 and unknown genes | -
ARBabc: L-arabinose transport via ABC system | L-arabinose [extracellular space] + ATP [cytosol] + H2O [cytosol] -> ADP [cytosol] + L-arabinose [cytosol] + H+ [cytosol] + phosphate [cytosol] | several | 3.6.3.17 | SA21202_RS09505 | -
ARSENBabc: arsenobetaine transport in via ABC system | Arsenobetaine [extracellular space] + ATP [cytosol] + H2O [cytosol] -> ADP [cytosol] + Arsenobetaine [cytosol] + H+ [cytosol] + phosphate [cytosol] | several | - | unknown gene and SA21202_RS13875 and unknown gene | -
ARSENBt2: arsenobetaine transport in via proton symport | Arsenobetaine [extracellular space] + H+ [extracellular space] <-> Arsenobetaine [cytosol] + H+ [cytosol] | several | - | SA21202_RS16840 or SA21202_RS14865 | -
ASO3t: arsenite transport via diffusion | arsenite [extracellular space] <-> arsenite [cytosol] | several | - | SA21202_RS06670 | -
ASO4t: Arsenate transport via permease | arsenate [extracellular space] <-> arsenate [cytosol] | several | - | SA21202_RS06670 | -
ASPt2r: L-aspartate reversible transport via proton symport | L-aspartate [extracellular space] + H+ [extracellular space] <-> L-aspartate [cytosol] + H+ [cytosol] | several | - | SA21202_RS04800 | -
BTNabc: Biotin transport via ABC system | ATP [cytosol] + Biotin [extracellular space] + H2O [cytosol] -> ADP [cytosol] + Biotin [cytosol] + H+ [cytosol] + phosphate [cytosol] | several | - | 904732.3.355_16.peg | -
BZAMt2r: Benzamide transport via proton symport | Benzamide [extracellular space] + H+ [extracellular space] <-> Benzamide [cytosol] + H+ [cytosol] | several | - | - | -
BZte: beta-glucuronidase reaction product export Benzoate | benzoate [cytosol] -> benzoate [extracellular space] | several | - | - | -
CAt4i: Calcium transport via proton antiport, irreversible | calcium(2+) [extracellular space] + H+ [cytosol] -> calcium(2+) [cytosol] + H+ [extracellular space] | several | - | - | -
CD2abc1: cadmium transport out via ABC system | ATP [cytosol] + Cadmium [cytosol] + H2O [cytosol] -> ADP [cytosol] + Cadmium [extracellular space] + H+ [cytosol] + phosphate [cytosol] | several | 3.6.3.3, 3.6.3.46 | SA21202_RS06040 | -
CGLYabc: L-cysteinylglycine transport via ABC system | ATP [cytosol] + L-cysteinylglycine [extracellular space] + H2O [cytosol] -> ADP [cytosol] + L-cysteinylglycine [cytosol] + H+ [cytosol] + phosphate [cytosol] | several | - | (SA21202_RS11415 or SA21202_RS11435) or (SA21202_RS11445 or SA21202_RS11405) or (SA21202_RS11420 or SA21202_RS11440) or SA21202_RS05175 or (SA21202_RS09855 or SA21202_RS11425 or SA21202_RS11430) | -
CHLabc: choline transport via ABC system | ATP [cytosol] + Choline [extracellular space] + H2O [cytosol] -> ADP [cytosol] + Choline [cytosol] + H+ [cytosol] + phosphate [cytosol] | several | - | (SA21202_RS05095 and SA21202_RS05080 and SA21202_RS05085 and SA21202_RS05090) or SA21202_RS13880 | -
CHLt2r: choline transport via proton symport, reversible | Choline [extracellular space] + H+ [extracellular space] <-> Choline [cytosol] + H+ [cytosol] | several | - | SA21202_RS08480 | -
CHOLabc: Choline ABC transport | ATP [cytosol] + Choline sulfate [extracellular space] + H2O [cytosol] -> ADP [cytosol] + Choline sulfate [cytosol] + H+ [cytosol] + phosphate [cytosol] | several | - | SA21202_RS05090 and SA21202_RS05080 and SA21202_RS05085 and SA21202_RS05095 | -
CO2t: CO2 Transporter via Diffusion | CO2 [extracellular space] <-> CO2 [cytosol] | several | - | - | -
COBALTt5: cobalt transport in/out via permease (no H+) | Co2+ [cytosol] <-> Co2+ [extracellular space] | several | - | SA21202_RS07280 or SA21202_RS07450 | -
CRNabc: L-carnitine transport via ABC system | ATP [cytosol] + L-Carnitine [extracellular space] + H2O [cytosol] -> ADP [cytosol] + L-Carnitine [cytosol] + H+ [cytosol] + phosphate [cytosol] | several | - | SA21202_RS05090 and SA21202_RS05080 and SA21202_RS05085 and SA21202_RS05095 | -
CTBTabc: Crotono-betaine ABC transport | ATP [cytosol] + crotonobetaine [extracellular space] + H2O [cytosol] -> ADP [cytosol] + crotonobetaine [cytosol] + H+ [cytosol] + phosphate [cytosol] | several | - | unknown gene and SA21202_RS13875 and unknown gene | -
CYSt2r: L-cysteine reversible transport via proton symport | L-cysteine [extracellular space] + H+ [extracellular space] <-> L-cysteine [cytosol] + H+ [cytosol] | several | - | - | -
CYTDt2: cytidine transport in via proton symport | Cytidine [extracellular space] + H+ [extracellular space] -> Cytidine [cytosol] + H+ [cytosol] | several | - | SA21202_RS08795 | -
CYTDt4: Cytidine Transport in via Sodium Symport | Cytidine [extracellular space] + Sodium [extracellular space] -> Cytidine [cytosol] + Sodium [cytosol] | several | - | SA21202_RS14620 | -
DACTt3: diacetyl transport out via proton antiport | Diacetyl [cytosol] + H+ [extracellular space] -> Diacetyl [extracellular space] + H+ [cytosol] | several | - | - | -
DADNt2r: deoxyadenosine transport in via proton symport reversible | 2-deoxyadenosine [extracellular space] + H+ [extracellular space] <-> 2-deoxyadenosine [cytosol] + H+ [cytosol] | several | - | SA21202_RS08795 and unknown gene | -
DALAt2r: D-Alanine Transport via Proton Symport | D-alanine [extracellular space] + H+ [extracellular space] <-> D-alanine [cytosol] + H+ [cytosol] | several | - | (SA21202_RS15495 or SA21202_RS05045) or SA21202_RS16875 or (unknown gene and (SA21202_RS15495 or SA21202_RS05045)) | -
DCYTt2r: deoxycytidine transport in via proton symport reversible | Deoxycytidine [extracellular space] + H+ [extracellular space] <-> Deoxycytidine [cytosol] + H+ [cytosol] | several | - | SA21202_RS08795 | -
DFDCYTDabc: Gemcitabine (2,2-difluorodeoxycytidine) Purine nucleoside ABC transporter | ATP [cytosol] + Gemcitabine [extracellular space] + H2O [cytosol] -> ADP [cytosol] + Gemcitabine [cytosol] + H+ [cytosol] + phosphate [cytosol] | several | - | - | -
DFDURIte: 2,2-Difluorodeoxyuridine export | 2,2-Difluorodeoxyuridine [cytosol] -> 2,2-Difluorodeoxyuridine [extracellular space] | several | - | - | -
DGSNt2: deoxyguanosine transport in via proton symport | Deoxyguanosine [extracellular space] + H+ [extracellular space] -> Deoxyguanosine [cytosol] + H+ [cytosol] | several | - | SA21202_RS08795 | -
DINSt2: deoxyinosine transport in via proton symport | Deoxyinosine [extracellular space] + H+ [extracellular space] -> Deoxyinosine [cytosol] + H+ [cytosol] | several | - | SA21202_RS08795 | -
DRIBabc: Deoxyribose transport via ABC system | ATP [cytosol] + 2-deoxy-D-ribose [extracellular space] + H2O [cytosol] -> ADP [cytosol] + 2-deoxy-D-ribose [cytosol] + H+ [cytosol] + phosphate [cytosol] | several | - | unknown gene and SA21202_RS09740 and unknown genes | -
DSERt2r: d_Serine transport via proton symport | H+ [extracellular space] + D-serine [extracellular space] <-> H+ [cytosol] + D-serine [cytosol] | several | - | SA21202_RS15495 or SA21202_RS05045 | -
DURIt2: deoxyuridine transport in via proton symport | Deoxyuridine [extracellular space] + H+ [extracellular space] -> Deoxyuridine [cytosol] + H+ [cytosol] | several | - | SA21202_RS08795 | -
D_LACt2: D-Lactate Transport via Proton Symport | H+ [extracellular space] + D-lactate [extracellular space] <-> H+ [cytosol] + D-lactate [cytosol] | several | - | - | -
ETOHt2r: ethanol reversible transport via proton symport | Ethanol [extracellular space] + H+ [extracellular space] <-> Ethanol [cytosol] + H+ [cytosol] | several | - | - | -
F1PPt: Fucose 1-phosphate transport via phosphate antiport | L-Fucose 1-phosphate [extracellular space] + 2 phosphate [cytosol] <-> L-Fucose 1-phosphate [cytosol] + 2 phosphate [extracellular space] | several | - | SA21202_RS09545 | -
FE2abc: iron (II) transport via ABC system | ATP [cytosol] + Fe2+ [extracellular space] + H2O [cytosol] -> ADP [cytosol] + Fe2+ [cytosol] + H+ [cytosol] + phosphate [cytosol] | several | - | SA21202_RS08340 or SA21202_RS06000 | -
FE3abc: iron (III) transport via ABC system | ATP [cytosol] + Fe3+ [extracellular space] + H2O [cytosol] -> ADP [cytosol] + Fe3+ [cytosol] + H+ [cytosol] + phosphate [cytosol] | several | 3.6.3.30 | - | -
FE3t4: iron III transport | Fe3+ [extracellular space] -> Fe3+ [cytosol] | several | - | SA21202_RS14475 and SA21202_RS14480 | -
FECRMabc: Ferrichrome transport via ABC module | ATP [cytosol] + Ferrichrome [extracellular space] + H2O [cytosol] -> ADP [cytosol] + Ferrichrome [cytosol] + H+ [cytosol] + phosphate [cytosol] | several | - | (SA21202_RS13940 and SA21202_RS13945 and (SA21202_RS13935 or SA21202_RS13930)) or (SA21202_RS13520 and unknown genes or (SA21202_RS14815 and SA21202_RS14820) or (SA21202_RS09090 or SA21202_RS14825 or SA21202_RS11195) | -
FEDCabc: iron (III) dicitrate transport via ABC system | ATP [cytosol] + 2 Citrate [extracellular space] + Fe3+ [extracellular space] + H2O [cytosol] -> ADP [cytosol] + 2 Citrate [cytosol] + Fe3+ [cytosol] + H+ [cytosol] + phosphate [cytosol] | several | - | SA21202_RS13340 | -
FOLABCCte: Folate Transport by ABCa11 | ATP [cytosol] + Folate [cytosol] + H2O [cytosol] -> ADP [cytosol] + Folate [extracellular space] + H+ [cytosol] + phosphate [cytosol] | several | - | 904732.3.2162_26.peg or 904732.3.2163_27.peg or 904732.3.2164_27.peg | -
FORt2r: formate transport in via proton symport | Formate [extracellular space] + H+ [extracellular space] <-> Formate [cytosol] + H+ [cytosol] | several | - | SA21202_RS04885 or SA21202_RS14660 | -
FRUpts: D-fructose transport via PEP:Pyr PTS | D-Fructose [extracellular space] + Phosphoenolpyruvate [cytosol] -> D-Fructose 1-phosphate [cytosol] + Pyruvate [cytosol] | several | - | SA21202_RS13770 and SA21202_RS13770 and SA21202_RS13770 and SA21202_RS10970 and unknown gene | -
G6Pt6_2: Glucose-6-phosphate transport via phosphate antiport | D-Glucose 6-phosphate [extracellular space] + 2 phosphate [cytosol] -> D-Glucose 6-phosphate [cytosol] + 2 phosphate [extracellular space] | several | - | SA21202_RS09545 | -
GALTpts: Galactitol transport via PEP:Pyr PTS | galactitol [extracellular space] + Phosphoenolpyruvate [cytosol] -> Galactitol 1-phosphate [cytosol] + Pyruvate [cytosol] | several | - | unknown genes and SA21202_RS10970 and unknown genes | -
GALabc: D-galactose transport via ABC system | ATP [cytosol] + D-Galactose [extracellular space] + H2O [cytosol] -> ADP [cytosol] + D-Galactose [cytosol] + H+ [cytosol] + phosphate [cytosol] | several | 3.6.3.17 | - | -
GAMpts: D-glucosamine transport via PEP:Pyr PTS | D-Glucosamine [extracellular space] + Phosphoenolpyruvate [cytosol] -> D-Glucosamine 6-phosphate [cytosol] + Pyruvate [cytosol] | several | - | unknown gene and SA21202_RS10970 | -
GBBTNabc: gbbtn[c] ABC transport | ATP [cytosol] + gamma-butyrobetaine [extracellular space] + H2O [cytosol] -> ADP [cytosol] + gamma-butyrobetaine [cytosol] + H+ [cytosol] + phosphate [cytosol] | several | - | unknown gene and SA21202_RS13875 and unknown gene | -
GLCNt2r: D-gluconate transport via proton symport, reversible | D-gluconate [extracellular space] + H+ [extracellular space] <-> D-gluconate [cytosol] + H+ [cytosol] | several | - | SA21202_RS05775 | -
GLCabc: D-glucose transport via ABC system | ATP [cytosol] + D-glucose [extracellular space] + H2O [cytosol] -> ADP [cytosol] + D-glucose [cytosol] + H+ [cytosol] + phosphate [cytosol] | several | 3.6.3.17 | SA21202_RS09505 | -
GLCpts: D-glucose transport via PEP:Pyr PTS | D-glucose [extracellular space] + Phosphoenolpyruvate [cytosol] -> D-Glucose 6-phosphate [cytosol] + Pyruvate [cytosol] | several | - | ((SA21202_RS09430 or SA21202_RS05940 or SA21202_RS17190) and (SA21202_RS05940 or SA21202_RS09430) and (SA21202_RS05940 or SA21202_RS09430)) or (unknown gene and SA21202_RS10970 and (SA21202_RS09430 or SA21202_RS05940) and (SA21202_RS09430 or SA21202_RS05940 or SA21202_RS17190) and (SA21202_RS05940 or SA21202_RS09430)) or (SA21202_RS09830 and SA21202_RS09830) | -
GLNabc: L-glutamine transport via ABC system | ATP [cytosol] + L-glutamine [extracellular space] + H2O [cytosol] -> ADP [cytosol] + L-glutamine [cytosol] + H+ [cytosol] + phosphate [cytosol] | several | 3.6.3.21 | 904732.3.68_24.peg | -
GLUt2r: L-glutamate transport via proton symport, reversible | L-glutamate [extracellular space] + H+ [extracellular space] <-> L-glutamate [cytosol] + H+ [cytosol] | several | - | SA21202_RS04800 | -
GLYASNabc: Glycyl-L-asparagine transport via ABC system | ATP [cytosol] + Glycyl-L-asparagine [extracellular space] + H2O [cytosol] -> ADP [cytosol] + Glycyl-L-asparagine [cytosol] + H+ [cytosol] + phosphate [cytosol] | several | - | (SA21202_RS11415 or SA21202_RS11435) or (SA21202_RS11445 or SA21202_RS11405) or (SA21202_RS11440 or SA21202_RS11420) or SA21202_RS05175 or (SA21202_RS09855 or SA21202_RS11425 or SA21202_RS11430) | -
GLYASPabc: Glycyl-L-aspartate transport via ABC system | ATP [cytosol] + Glycyl-L-aspartate [extracellular space] + H2O [cytosol] -> ADP [cytosol] + Glycyl-L-aspartate [cytosol] + H+ [cytosol] + phosphate [cytosol] | several | - | (SA21202_RS11415 or SA21202_RS11435) or (SA21202_RS11405 or SA21202_RS11445) or (SA21202_RS11440 or SA21202_RS11420) or SA21202_RS05175 or (SA21202_RS11425 or SA21202_RS09855 or SA21202_RS11430) | -
GLYBabc: Glycine betaine transport via ABC system | ATP [cytosol] + glycine betaine [extracellular space] + H2O [cytosol] -> ADP [cytosol] + glycine betaine [cytosol] + H+ [cytosol] + phosphate [cytosol] | several | - | (SA21202_RS13875 and unknown genes or SA21202_RS13875 | -
GLYBt2r: Glycine betaine transport via proton symport, reversible | glycine betaine [extracellular space] + H+ [extracellular space] <-> glycine betaine [cytosol] + H+ [cytosol] | several | - | SA21202_RS14865 or SA21202_RS16840 | -
GLYC3Pti: glycerol-3-phosphate transport in via proton symport irreversible | Glycerol 3-phosphate [extracellular space] + H+ [extracellular space] -> Glycerol 3-phosphate [cytosol] + H+ [cytosol] | several | - | SA21202_RS14510 | -
GLYCYSabc: Gly-Cys ABC transporter | ATP [cytosol] + Gly-Cys [extracellular space] + H2O [cytosol] -> ADP [cytosol] + Gly-Cys [cytosol] + H+ [cytosol] + phosphate [cytosol] | several | - | (SA21202_RS11415 or SA21202_RS11435) or (SA21202_RS11405 or SA21202_RS11445) or (SA21202_RS11420 or SA21202_RS11440) or SA21202_RS05175 or (SA21202_RS09855 or SA21202_RS11425 or SA21202_RS11430) | -
GLYCt: Glycerol Transport via Channel | Glycerol [cytosol] <-> Glycerol [extracellular space] | several | - | SA21202_RS09930 | -
GLYGLNabc: Glycyl-L-glutamine transport via ABC system | ATP [cytosol] + Glycyl-L-glutamine [extracellular space] + H2O [cytosol] -> ADP [cytosol] + Glycyl-L-glutamine [cytosol] + H+ [cytosol] + phosphate [cytosol] | several | - | (SA21202_RS11435 or SA21202_RS11415) or (SA21202_RS11405 or SA21202_RS11445) or (SA21202_RS11440 or SA21202_RS11420) or SA21202_RS05175 or (SA21202_RS11430 or SA21202_RS11425 or SA21202_RS09855) | -
GLYGLUabc: Glycyl-L-glutamate transport via ABC system | ATP [cytosol] + Glycyl-L-glutamate [extracellular space] + H2O [cytosol] -> ADP [cytosol] + Glycyl-L-glutamate [cytosol] + H+ [cytosol] + phosphate [cytosol] | several | - | (SA21202_RS11435 or SA21202_RS11415) or (SA21202_RS11445 or SA21202_RS11405) or (SA21202_RS11440 or SA21202_RS11420) or SA21202_RS05175 or (SA21202_RS11425 or SA21202_RS09855 or SA21202_RS11430) | -
GLYLEUPEPT1tc: Transport of Glycylleucine by the Apical Pept1 Amino Acid Transporters | Glycylleucine [extracellular space] + H+ [extracellular space] -> Glycylleucine [cytosol] + H+ [cytosol] | several | - | (SA21202_RS11435 or SA21202_RS11415) or (SA21202_RS11445 or SA21202_RS11405) or (SA21202_RS11440 or SA21202_RS11420) or SA21202_RS05175 or (SA21202_RS11430 or SA21202_RS11425 or SA21202_RS09855) | -
GLYMETabc: Glycyl-L-methionine transport via ABC system | ATP [cytosol] + Glycyl-L-methionine [extracellular space] + H2O [cytosol] -> ADP [cytosol] + Glycyl-L-methionine [cytosol] + H+ [cytosol] + phosphate [cytosol] | several | - | (SA21202_RS11435 or SA21202_RS11415) or (SA21202_RS11445 or SA21202_RS11405) or (SA21202_RS11420 or SA21202_RS11440) or SA21202_RS05175 or (SA21202_RS09855 or SA21202_RS11425 or SA21202_RS11430) | -
GLYPHEabc: Glycyl-L-phenylalanine transport via ABC system | ATP [cytosol] + Glycylphenylalanine [extracellular space] + H2O [cytosol] -> ADP [cytosol] + Glycylphenylalanine [cytosol] + H+ [cytosol] + phosphate [cytosol] | several | - | (SA21202_RS11415 or SA21202_RS11435) or (SA21202_RS11445 or SA21202_RS11405) or (SA21202_RS11420 or SA21202_RS11440) or SA21202_RS05175 or (SA21202_RS09855 or SA21202_RS11425 or SA21202_RS11430) | -